One subsystem of 1261059.4 (emmamglass/bacterialvaginosis_interactions), a genome-scale metabolic model of Gardnerella pickettii JCP7659: 3 reactions and 5 genes.
The model file names no subsystems; reactions are grouped by the subsystem or pathway that their identifiers have in BiGG, VMH, KEGG or MetaCyc, so a group may be only a fragment of its pathway.
Gene identifiers with a prefix, such as gvg:HMPREF0421_20758, appear to be sequence matches in KEGG and can belong to other species.

- Carbamate + ATP ⇌ ADP + Carbamoylphosphate in the cytosol. ATP:carbamate phosphotransferase (EC 2.7.2.2), encoded by gvg:HMPREF0421_20758 or haxi:HAALTHF_04080n or gvg:HMPREF0421_20757.
- Nitrite + 3 NADH + 4 H+ → NH4OH + H2O + 3 NAD in the cytosol. ammonium-hydroxide:NADP+ oxidoreductase (EC 1.7.1.4), encoded by mah:MEALZ_2286.
- N2 + 16 H2O + 16 ATP + 8 Reducedferredoxin ⇌ H2 + 16 ADP + 16 Phosphate + 2 NH3 + 6 H+ + 8 Oxidizedferredoxin in the cytosol. reduced ferredoxin:dinitrogen oxidoreductase (ATP-hydrolysing) (EC 1.18.6.1), encoded by mmob:F6R98_04795.

Genes: gvg:HMPREF0421_20758, haxi:HAALTHF_04080n, gvg:HMPREF0421_20757, mah:MEALZ_2286, mmob:F6R98_04795

Subsystem: Nitrogen metabolism